Organism: Bacteroides eggerthii DSM 20697
Category: Metabolite Pathway / Metabolic
Propagated by homology from SMP0002055

Summary
This pathway demonstrate the biosynthesis of thiazole moiety in E.coli K-12 strain and Salmonella enterica serovar Typhimurium. L-Tyrosine is generated from tyrosine biosynthesis. With S-Adenosylmethionine and NADPH, L-Tyrosine can be catalyzed into four different small molecules: 4-methylcatechol, dehydroglycine, 5'-deoxyadenosine and L-methionine as well as NADP by dehydroglycine synthase (encoded by thiH gene). Meanwhile, 1-deoxyxylulose-5-phosphate synthase (encoded by dxs gene) catalyzes pyruvic acid and D-Glyceraldehyde 3-phosphate into 1-Deoxy-D-xylulose 5-phosphate. The final reaction of the pathway is facilitated by thiazole synthase (encoded by thiG and thiH), which require a thiocarboxy-[ThiS-Protein], 1-deoxy-D-xylulose 5-phosphate and 2-iminoacetate to form 2-((2R,5Z)-2-Carboxy-4-methylthiazol-5(2H)-ylidene)ethyl phosphate for Thiamin Diphosphate Biosynthesis, as well as a ThiS sulfur-carrier protein and water.

Pathway: Thiazole Biosynthesis I (SMP0470455)